# Nucleotide metabolism - Escherichia coli O7:K1 IAI39 (ExPEC)
KEGG pathway ect01232
Organism: Escherichia coli O7:K1 IAI39 (ExPEC) (Prokaryotes > Bacteria > Enterobacteria > Escherichia)
Derived from the reference map by orthology, which does not show that the pathway is active here.
Class: Pathway map

## Deoxyribonucleotide biosynthesis, ADP/GDP/CDP/UDP => dATP/dGTP/dCTP/dUTP (module M00053, complete in this genome)
1. ADP => dADP. dADP + Thioredoxin disulfide + H2O <=> Thioredoxin + ADP (R02017, EC 1.17.4.1). Catalysed by ribonucleoside-diphosphate reductase alpha chain: nrdA (ECIAI39_2376), nrdE (ECIAI39_2865); ribonucleoside-diphosphate reductase beta chain: nrdB (ECIAI39_2377), nrdF (ECIAI39_2866).
2. dADP <=> dATP. ATP + dADP <=> ADP + dATP (R01137, EC 2.7.4.6). Catalysed by nucleoside-diphosphate kinase: ndk (ECIAI39_2719).
3. New starting compound: GDP => dGDP. dGDP + Thioredoxin disulfide + H2O <=> GDP + Thioredoxin (R02019, EC 1.17.4.1). Catalysed by ribonucleoside-diphosphate reductase alpha chain: nrdA, nrdE; ribonucleoside-diphosphate reductase beta chain: nrdB, nrdF.
4. dGDP <=> dGTP. ATP + dGDP <=> ADP + dGTP (R01857, EC 2.7.4.6). Catalysed by nucleoside-diphosphate kinase: ndk.
5. New starting compound: CDP => dCDP. dCDP + Thioredoxin disulfide + H2O <=> Thioredoxin + CDP (R02024, EC 1.17.4.1). Catalysed by ribonucleoside-diphosphate reductase alpha chain: nrdA, nrdE; ribonucleoside-diphosphate reductase beta chain: nrdB, nrdF.
6. dCDP <=> dCTP. ATP + dCDP <=> ADP + dCTP (R02326, EC 2.7.4.6). Catalysed by nucleoside-diphosphate kinase: ndk.
7. New starting compound: UDP <=> dUDP. dUDP + Thioredoxin disulfide + H2O <=> Thioredoxin + UDP (R02018, EC 1.17.4.1). Catalysed by ribonucleoside-diphosphate reductase alpha chain: nrdA, nrdE; ribonucleoside-diphosphate reductase beta chain: nrdB, nrdF.
8. dUDP <=> dUTP. ATP + dUDP <=> ADP + dUTP (R02331, EC 2.7.4.6). Catalysed by nucleoside-diphosphate kinase: ndk.

## Pyrimidine deoxyribonucleotide biosynthesis, UDP => dTTP (module M00938, complete in this genome)
1. UDP <=> dUDP. Reaction R02018 (nrdA, nrdE, nrdB, nrdF), as in step 7 of module M00053.
2. dUDP <=> dUTP. Reaction R02331 (ndk), as in step 8 of module M00053.
3. dUTP => dUMP. dUTP + H2O <=> dUMP + Diphosphate (R02100, EC 3.6.1.23). Catalysed by dUTP diphosphatase: dut (ECIAI39_4158).
4. dUMP => dTMP. dUMP + 5,10-Methylenetetrahydrofolate <=> Dihydrofolate + dTMP (R02101, EC 2.1.1.45). Catalysed by thymidylate synthase: thyA (ECIAI39_3246).
5. dTMP => dTDP. ATP + dTMP <=> ADP + dTDP (R02094, EC 2.7.4.9). Catalysed by dTMP kinase: tmk (ECIAI39_2063).
6. dTDP <=> dTTP. ATP + dTDP <=> ADP + dTTP (R02093, EC 2.7.4.6). Catalysed by nucleoside-diphosphate kinase: ndk.

## Guanine ribonucleotide biosynthesis, IMP => GDP,GTP (module M00050, complete in this genome)
1. IMP => Xanthosine 5'-phosphate. IMP + NAD+ + H2O <=> Xanthosine 5'-phosphate + NADH + H+ (R01130, EC 1.1.1.205). Catalysed by IMP dehydrogenase: guaB (ECIAI39_2706).
2. Xanthosine 5'-phosphate => GMP. ATP + Xanthosine 5'-phosphate + Ammonia <=> AMP + Diphosphate + GMP (R01230, EC 6.3.5.2). Catalysed by GMP synthase (glutamine-hydrolysing): guaA (ECIAI39_2705). Alternatively: ATP + Xanthosine 5'-phosphate + L-Glutamine + H2O <=> AMP + Diphosphate + GMP + L-Glutamate (R01231, EC 6.3.5.2). Catalysed by GMP synthase (glutamine-hydrolysing): guaA.
3. GMP <=> GDP. ATP + GMP <=> ADP + GDP (R00332, EC 2.7.4.8). Catalysed by guanylate kinase: gmk (ECIAI39_4170).
4. GDP <=> GTP. ATP + GDP <=> ADP + GTP (R00330, EC 2.7.4.6). Catalysed by nucleoside-diphosphate kinase: ndk.

## Pyrimidine ribonucleotide biosynthesis, UMP => UDP/UTP,CDP/CTP (module M00052, complete in this genome)
1. UMP <=> UDP. ATP + UMP <=> ADP + UDP (R00158, EC 2.7.4.22). Catalysed by uridylate kinase: pyrH (ECIAI39_0173).
2. UDP <=> UTP. ATP + UDP <=> ADP + UTP (R00156, EC 2.7.4.6). Catalysed by nucleoside-diphosphate kinase: ndk.
3. UTP => CTP. ATP + UTP + Ammonia <=> ADP + Orthophosphate + CTP (R00571, EC 6.3.4.2). Catalysed by CTP synthase: pyrG (ECIAI39_3199). Alternatively: ATP + UTP + L-Glutamine + H2O <=> ADP + Orthophosphate + CTP + L-Glutamate (R00573, EC 6.3.4.2). Catalysed by CTP synthase: pyrG.
4. CTP <=> CDP. ATP + CDP <=> ADP + CTP (R00570, EC 2.7.4.6). Catalysed by nucleoside-diphosphate kinase: ndk.

## Adenine ribonucleotide degradation, AMP => Urate (module M00958, complete in this genome)
1. AMP => IMP. Reaction R00181. No gene is listed for this step.
2. IMP => Inosine. IMP + H2O <=> Inosine + Orthophosphate (R01126, EC 3.1.3.5, 3.1.3.-). Catalysed by 5'-nucleotidase: nagD (ECIAI39_0632); 5'/3'-nucleotidase: surE (ECIAI39_2933); GMP/IMP 5'-nucleotidase: yrfG (ECIAI39_3877).
3. From the substrate of step 1: AMP => Adenosine. AMP + H2O <=> Adenosine + Orthophosphate (R00183, EC 3.1.3.5). Catalysed by 5'-nucleotidase: nagD; 5'/3'-nucleotidase: surE.
4. Adenosine => Inosine. Adenosine + H2O <=> Inosine + Ammonia (R01560, EC 3.5.4.4). Catalysed by adenosine deaminase: add (ECIAI39_1434); purine-nucleoside/S-methyl-5'-thioadenosine phosphorylase / adenosine deaminase: yfiH (ECIAI39_2798).
5. Inosine <=> Hypoxanthine. Inosine + Orthophosphate <=> Hypoxanthine + alpha-D-Ribose 1-phosphate (R01863, EC 2.4.2.1). Catalysed by purine-nucleoside phosphorylase: xapA (ECIAI39_2550); purine-nucleoside phosphorylase: deoD (ECIAI39_4916); purine-nucleoside/S-methyl-5'-thioadenosine phosphorylase / adenosine deaminase: yfiH; purine/pyrimidine-nucleoside phosphorylase: yaiE (ECIAI39_0290).
6. Hypoxanthine => Xanthine. Hypoxanthine + NAD+ + H2O <=> Xanthine + NADH + H+ (R01768, EC 1.17.1.4). Catalysed by xanthine dehydrogenase molybdenum-binding subunit: xdhA (ECIAI39_3281); xanthine dehydrogenase FAD-binding subunit: xdhB (ECIAI39_3282); xanthine dehydrogenase iron-sulfur-binding subunit: xdhC (ECIAI39_3283).
7. Xanthine => Urate. Xanthine + NAD+ + H2O <=> Urate + NADH + H+ (R02103, EC 1.17.1.4). Catalysed by xanthine dehydrogenase molybdenum-binding subunit: xdhA; xanthine dehydrogenase FAD-binding subunit: xdhB; xanthine dehydrogenase iron-sulfur-binding subunit: xdhC.

## Adenine ribonucleotide biosynthesis, IMP => ADP,ATP (module M00049, complete in this genome)
1. IMP => N6-(1,2-Dicarboxyethyl)-AMP. GTP + IMP + L-Aspartate <=> GDP + Orthophosphate + N6-(1,2-Dicarboxyethyl)-AMP (R01135, EC 6.3.4.4). Catalysed by adenylosuccinate synthase: purA (ECIAI39_4642).
2. N6-(1,2-Dicarboxyethyl)-AMP => AMP. N6-(1,2-Dicarboxyethyl)-AMP <=> Fumarate + AMP (R01083, EC 4.3.2.2). Catalysed by adenylosuccinate lyase: purB (ECIAI39_2006).
3. AMP <=> ADP. ATP + AMP <=> 2 ADP (R00127, EC 2.7.4.3). Catalysed by adenylate kinase: adk (ECIAI39_0197).
4. ADP <=> ATP. ATP + NDP <=> ADP + Nucleoside triphosphate (R00331, EC 2.7.4.6). Catalysed by nucleoside-diphosphate kinase: ndk.

## Guanine ribonucleotide degradation, GMP => Urate (module M00959, complete in this genome)
1. GMP => Guanosine. GMP + H2O <=> Guanosine + Orthophosphate (R01227, EC 3.1.3.5, 3.1.3.-). Catalysed by 5'-nucleotidase: nagD; 5'/3'-nucleotidase: surE; GMP/IMP 5'-nucleotidase: yrfG.
2. Guanosine <=> Guanine. Guanosine + Orthophosphate <=> Guanine + alpha-D-Ribose 1-phosphate (R02147, EC 2.4.2.1). Catalysed by purine-nucleoside phosphorylase: xapA; purine-nucleoside phosphorylase: deoD; purine-nucleoside/S-methyl-5'-thioadenosine phosphorylase / adenosine deaminase: yfiH; purine/pyrimidine-nucleoside phosphorylase: yaiE.
3. Guanine => Xanthine. Guanine + H2O <=> Xanthine + Ammonia (R01676, EC 3.5.4.3). Catalysed by guanine deaminase: guaD (ECIAI39_3298).
4. Xanthine => Urate. Reaction R02103 (xdhA, xdhB, xdhC), as in step 7 of module M00958.

## Further reactions
AMP => Adenine. AMP + H2O <=> Adenine + D-Ribose 5-phosphate (R00182, EC 3.2.2.4). Catalysed by AMP nucleosidase: amn (ECIAI39_1063); pyrimidine/purine-5'-nucleotide nucleosidase: ygdH (ECIAI39_3217).
Adenine <=> AMP. AMP + Diphosphate <=> Adenine + 5-Phospho-alpha-D-ribose 1-diphosphate (R00190, EC 2.4.2.7). Catalysed by adenine phosphoribosyltransferase: apt (ECIAI39_0202).
Adenine => Hypoxanthine. Adenine + H2O <=> Hypoxanthine + Ammonia (R01244, EC 3.5.4.2). Catalysed by adenine deaminase: ade (ECIAI39_4265).
Hypoxanthine => IMP. IMP + Diphosphate <=> Hypoxanthine + 5-Phospho-alpha-D-ribose 1-diphosphate (R01132, EC 2.4.2.8). Catalysed by hypoxanthine phosphoribosyltransferase: hpt (ECIAI39_0125).
GMP => IMP. IMP + Ammonia + NADP+ <=> GMP + NADPH + H+ (R01134, EC 1.7.1.7). Catalysed by GMP reductase: guaC (ECIAI39_0105).
dGTP => Deoxyguanosine. dGTP + H2O <=> Deoxyguanosine + Triphosphate (R01856, EC 3.1.5.1). Catalysed by dGTPase: dgt (ECIAI39_0164).
dGMP => Deoxyguanosine. dGMP + H2O <=> Deoxyguanosine + Orthophosphate (R01968, EC 3.1.3.5, 3.1.3.89). Catalysed by 5'-nucleotidase: nagD; 5'/3'-nucleotidase: surE; 5'-nucleotidase: yfdR (ECIAI39_4850); 5'-deoxynucleotidase: yfbR (ECIAI39_2438).
Deoxyguanosine <=> Guanine. Deoxyguanosine + Orthophosphate <=> Guanine + 2-Deoxy-D-ribose 1-phosphate (R01969, EC 2.4.2.1). Catalysed by purine-nucleoside phosphorylase: xapA; purine-nucleoside phosphorylase: deoD.
Guanine => GMP. GMP + Diphosphate <=> Guanine + 5-Phospho-alpha-D-ribose 1-diphosphate (R01229, EC 2.4.2.22, 2.4.2.8). Catalysed by hypoxanthine phosphoribosyltransferase: hpt; xanthine phosphoribosyltransferase: gpt (ECIAI39_0413).
dGMP <=> dGDP. ATP + dGMP <=> ADP + dGDP (R02090, EC 2.7.4.8). Catalysed by guanylate kinase: gmk.
CMP => Cytosine. CMP + H2O <=> Cytosine + D-Ribose 5-phosphate (R00510, EC 3.2.2.10). Catalysed by pyrimidine/purine-5'-nucleotide nucleosidase: ygdH.
Cytosine => Uracil. Cytosine + H2O <=> Uracil + Ammonia (R00974, EC 3.5.4.1). Catalysed by cytosine/creatinine deaminase: codA (ECIAI39_0343).
Uracil => UMP. UMP + Diphosphate <=> Uracil + 5-Phospho-alpha-D-ribose 1-diphosphate (R00966, EC 2.4.2.9). Catalysed by uracil phosphoribosyltransferase: upp (ECIAI39_2639).
UMP => Uridine. UMP + H2O <=> Uridine + Orthophosphate (R00963, EC 3.1.3.5, 3.1.3.-). Catalysed by 5'-nucleotidase: nagD; 5'/3'-nucleotidase: surE; pyrimidine 5'-nucleotidase: yjjG (ECIAI39_4845).
Uridine => UMP. ATP + Uridine <=> ADP + UMP (R00964, EC 2.7.1.48). Catalysed by uridine kinase: udk (ECIAI39_0947).
UMP => Uracil. UMP + H2O <=> Uracil + D-Ribose 5-phosphate (R12955, EC 3.2.2.10). Catalysed by pyrimidine/purine-5'-nucleotide nucleosidase: ygdH.
Uridine => UMP. GTP + Uridine <=> GDP + UMP (R00968, EC 2.7.1.48). Catalysed by uridine kinase: udk.
Uridine => Uracil. Uridine + H2O <=> Uracil + D-Ribose (R01080, EC 3.2.2.8). Catalysed by pyrimidine-specific ribonucleoside hydrolase: rihA (ECIAI39_0619); ribosylpyrimidine nucleosidase: rihB (ECIAI39_2302); non-specific riboncleoside hydrolase: rihC (ECIAI39_0031).
Uridine <=> Uracil. Uridine + Orthophosphate <=> Uracil + alpha-D-Ribose 1-phosphate (R01876, EC 2.4.2.2, 2.4.2.3). Catalysed by uridine phosphorylase: udp (ECIAI39_3171); purine/pyrimidine-nucleoside phosphorylase: yaiE.
CMP => Cytidine. CMP + H2O <=> Cytidine + Orthophosphate (R00511, EC 3.1.3.5, 3.1.3.-). Catalysed by 5'-nucleotidase: nagD; 5'/3'-nucleotidase: surE; pyrimidine 5'-nucleotidase: yjjG.
Cytidine => CMP. ATP + Cytidine <=> ADP + CMP (R00513, EC 2.7.1.48). Catalysed by uridine kinase: udk.
CMP <=> CDP. ATP + CMP <=> ADP + CDP (R00512, EC 2.7.4.25). Catalysed by CMP/dCMP kinase: cmk (ECIAI39_2237).
Cytidine => CMP. GTP + Cytidine <=> GDP + CMP (R00517, EC 2.7.1.48). Catalysed by uridine kinase: udk.
Cytidine => Uridine. Cytidine + H2O <=> Uridine + Ammonia (R01878, EC 3.5.4.5). Catalysed by cytidine deaminase: cdd (ECIAI39_2282).
Cytidine => Cytosine. Cytidine + H2O <=> Cytosine + D-Ribose (R02137, EC 3.2.2.8). Catalysed by pyrimidine-specific ribonucleoside hydrolase: rihA; ribosylpyrimidine nucleosidase: rihB; non-specific riboncleoside hydrolase: rihC.
Cytidine <=> Cytosine. Cytidine + Orthophosphate <=> Cytosine + alpha-D-Ribose 1-phosphate (R02296, EC 2.4.2.2). Catalysed by purine/pyrimidine-nucleoside phosphorylase: yaiE.
dCTP => dCMP. dCTP + H2O <=> dCMP + Diphosphate (R01668, EC 3.6.1.65). Catalysed by (d)CTP diphosphatase: nudG (ECIAI39_1295).
dUMP => dUDP. ATP + dUMP <=> ADP + dUDP (R02098, EC 2.7.4.9). Catalysed by dTMP kinase: tmk.
dUMP => Deoxyuridine. dUMP + H2O <=> Deoxyuridine + Orthophosphate (R02102, EC 3.1.3.5, 3.1.3.89, 3.1.3.-). Catalysed by 5'-nucleotidase: nagD; 5'/3'-nucleotidase: surE; 5'-nucleotidase: yfdR; 5'-deoxynucleotidase: yfbR; pyrimidine 5'-nucleotidase: yjjG.
Deoxyuridine => dUMP. ATP + Deoxyuridine <=> ADP + dUMP (R02099, EC 2.7.1.21). Catalysed by thymidine kinase: tdk (ECIAI39_1573).
dCMP => Deoxycytidine. dCMP + H2O <=> Deoxycytidine + Orthophosphate (R01664, EC 3.1.3.5, 3.1.3.89, 3.1.3.-). Catalysed by 5'-nucleotidase: nagD; 5'/3'-nucleotidase: surE; 5'-nucleotidase: yfdR; 5'-deoxynucleotidase: yfbR; pyrimidine 5'-nucleotidase: yjjG.
dCMP <=> dCDP. ATP + dCMP <=> ADP + dCDP (R01665, EC 2.7.4.25). Catalysed by CMP/dCMP kinase: cmk.
Deoxycytidine => Deoxyuridine. Deoxycytidine + H2O <=> Deoxyuridine + Ammonia (R02485, EC 3.5.4.5). Catalysed by cytidine deaminase: cdd.
dCTP => dUTP. dCTP + H2O <=> dUTP + Ammonia (R02325, EC 3.5.4.13). Catalysed by dCTP deaminase: dcd (ECIAI39_0948).
dTMP => Thymidine. dTMP + H2O <=> Thymidine + Orthophosphate (R01569, EC 3.1.3.5, 3.1.3.89, 3.1.3.-). Catalysed by 5'-nucleotidase: nagD; 5'/3'-nucleotidase: surE; 5'-nucleotidase: yfdR; 5'-deoxynucleotidase: yfbR; pyrimidine 5'-nucleotidase: yjjG.
Thymidine => dTMP. ATP + Thymidine <=> ADP + dTMP (R01567, EC 2.7.1.21). Catalysed by thymidine kinase: tdk.
dTMP => Thymine. dTMP + H2O <=> Thymine + 2-Deoxy-D-ribose 1-phosphate (R12956, EC 3.2.2.10). Catalysed by pyrimidine/purine-5'-nucleotide nucleosidase: ygdH.
Thymidine <=> Thymine. Thymidine + Orthophosphate <=> Thymine + 2-Deoxy-D-ribose 1-phosphate (R01570, EC 2.4.2.2, 2.4.2.4). Catalysed by thymidine phosphorylase: deoA (ECIAI39_4914); purine/pyrimidine-nucleoside phosphorylase: yaiE.
dTTP => dTMP. dTTP + H2O <=> dTMP + Diphosphate (R11323, EC 3.6.1.9, 3.6.1.-). Catalysed by nucleoside triphosphate diphosphatase: mazG (ECIAI39_3200); nucleoside triphosphate pyrophosphatase: yhdE (ECIAI39_3740).
Inosine <=> IMP. ATP + Inosine <=> ADP + IMP (R01131, EC 2.7.1.73). Catalysed by inosine kinase: gsk (ECIAI39_0194).
Adenosine <=> Adenine. Adenosine + Orthophosphate <=> Adenine + alpha-D-Ribose 1-phosphate (R01561, EC 2.4.2.1). Catalysed by purine-nucleoside phosphorylase: xapA; purine-nucleoside phosphorylase: deoD; purine-nucleoside/S-methyl-5'-thioadenosine phosphorylase / adenosine deaminase: yfiH; purine/pyrimidine-nucleoside phosphorylase: yaiE.
Xanthine => Xanthosine 5'-phosphate. Xanthosine 5'-phosphate + Diphosphate <=> Xanthine + 5-Phospho-alpha-D-ribose 1-diphosphate (R02142, EC 2.4.2.22, 2.4.2.8). Catalysed by hypoxanthine phosphoribosyltransferase: hpt; xanthine phosphoribosyltransferase: gpt.
Xanthosine 5'-phosphate => Xanthosine. Xanthosine 5'-phosphate + H2O <=> Xanthosine + Orthophosphate (R02719, EC 3.1.3.5). Catalysed by 5'-nucleotidase: nagD; 5'/3'-nucleotidase: surE.
Xanthosine <=> Xanthine. Xanthosine + Orthophosphate <=> Xanthine + alpha-D-Ribose 1-phosphate (R02297, EC 2.4.2.1). Catalysed by purine-nucleoside phosphorylase: xapA; purine-nucleoside phosphorylase: deoD; purine/pyrimidine-nucleoside phosphorylase: yaiE.
ATP => AMP. ATP + H2O <=> AMP + Diphosphate (R00087, EC 3.6.1.9). Catalysed by nucleoside triphosphate diphosphatase: mazG.
ATP => dATP. ATP + Formate <=> dATP + CO2 + H2O (R11634, EC 1.1.98.6). Catalysed by ribonucleoside-triphosphate reductase (formate): nrdD (ECIAI39_4713).
GTP => GMP. GTP + H2O <=> GMP + Diphosphate (R00426, EC 3.6.1.9). Catalysed by nucleoside triphosphate diphosphatase: mazG.
GTP => dGTP. GTP + Formate <=> dGTP + CO2 + H2O (R11633, EC 1.1.98.6). Catalysed by ribonucleoside-triphosphate reductase (formate): nrdD.
UTP => UMP. UTP + H2O <=> UMP + Diphosphate (R00662, EC 3.6.1.9, 3.6.1.-). Catalysed by nucleoside triphosphate diphosphatase: mazG; nucleoside triphosphate pyrophosphatase: yhdE; UTP pyrophosphatase: ygjP (ECIAI39_3581).
UTP => dUTP. UTP + Formate <=> dUTP + CO2 + H2O (R11635, EC 1.1.98.6). Catalysed by ribonucleoside-triphosphate reductase (formate): nrdD.
CTP => CMP. CTP + H2O <=> CMP + Diphosphate (R00515, EC 3.6.1.65, 3.6.1.9, 3.6.1.-). Catalysed by nucleoside triphosphate diphosphatase: mazG; nucleoside triphosphate pyrophosphatase: yhdE; (d)CTP diphosphatase: nudG.
CTP => dCTP. CTP + Formate <=> dCTP + CO2 + H2O (R11636, EC 1.1.98.6). Catalysed by ribonucleoside-triphosphate reductase (formate): nrdD.
Guanosine <=> GMP. ATP + Guanosine <=> ADP + GMP (R01228, EC 2.7.1.73). Catalysed by inosine kinase: gsk.
XTP => Xanthosine 5'-phosphate. XTP + H2O <=> Xanthosine 5'-phosphate + Diphosphate (R02720, EC 3.6.1.66). Catalysed by XTP/dITP diphosphohydrolase: yggV (ECIAI39_3372).
dIDP <=> dITP. ATP + dIDP <=> ADP + dITP (R03530, EC 2.7.4.6). Catalysed by nucleoside-diphosphate kinase: ndk.
dITP => 2'-Deoxyinosine 5'-phosphate. dITP + H2O <=> 2'-Deoxyinosine 5'-phosphate + Diphosphate (R03531, EC 3.6.1.66). Catalysed by XTP/dITP diphosphohydrolase: yggV.
2'-Deoxyinosine 5'-phosphate => Deoxyinosine. 2'-Deoxyinosine 5'-phosphate + H2O <=> Deoxyinosine + Orthophosphate (R12958, EC 3.1.3.5, 3.1.3.89). Catalysed by 5'-nucleotidase: nagD; 5'/3'-nucleotidase: surE; 5'-nucleotidase: yfdR; 5'-deoxynucleotidase: yfbR.
Deoxyinosine <=> Hypoxanthine. Deoxyinosine + Orthophosphate <=> Hypoxanthine + 2-Deoxy-D-ribose 1-phosphate (R02748, EC 2.4.2.1). Catalysed by purine-nucleoside phosphorylase: xapA; purine-nucleoside phosphorylase: deoD.
XTP => XDP. XTP + H2O <=> XDP + Orthophosphate (R12589, EC 3.6.1.73). Catalysed by inosine/xanthosine triphosphatase: yjjX (ECIAI39_4927).
ITP => IDP. ITP + H2O <=> IDP + Orthophosphate (R00719, EC 3.6.1.73). Catalysed by inosine/xanthosine triphosphatase: yjjX.
IDP <=> ITP. ATP + IDP <=> ADP + ITP (R00722, EC 2.7.4.6). Catalysed by nucleoside-diphosphate kinase: ndk.
dAMP <=> dADP. ATP + dAMP <=> ADP + dADP (R01547, EC 2.7.4.3). Catalysed by adenylate kinase: adk.
dAMP => Deoxyadenosine. dAMP + H2O <=> Deoxyadenosine + Orthophosphate (R02088, EC 3.1.3.5, 3.1.3.89). Catalysed by 5'-nucleotidase: nagD; 5'/3'-nucleotidase: surE; 5'-nucleotidase: yfdR; 5'-deoxynucleotidase: yfbR.
Deoxyadenosine => Deoxyinosine. Deoxyadenosine + H2O <=> Deoxyinosine + Ammonia (R02556, EC 3.5.4.4). Catalysed by adenosine deaminase: add.
Deoxyadenosine <=> Adenine. Deoxyadenosine + Orthophosphate <=> Adenine + 2-Deoxy-D-ribose 1-phosphate (R02557, EC 2.4.2.1). Catalysed by purine-nucleoside phosphorylase: xapA; purine-nucleoside phosphorylase: deoD.

## Modules complete in this genome
Adenine ribonucleotide biosynthesis, IMP => ADP,ATP (M00049)
Guanine ribonucleotide biosynthesis, IMP => GDP,GTP (M00050)
Pyrimidine ribonucleotide biosynthesis, UMP => UDP/UTP,CDP/CTP (M00052)
Deoxyribonucleotide biosynthesis, ADP/GDP/CDP/UDP => dATP/dGTP/dCTP/dUTP (M00053)
Pyrimidine deoxyribonucleotide biosynthesis, UDP => dTTP (M00938)
Guanine ribonucleotide degradation, GMP => Urate (M00959)
Adenine ribonucleotide degradation, AMP => Urate (M00958)
